Mycolic acid biosynthesis - Dehalococcoides mccartyi CBDB1
KEGG pathway deh00074
Organism: Dehalococcoides mccartyi CBDB1 (Prokaryotes > Bacteria > Chloroflexota > Dehalococcoides)
Projected from a reference pathway through KEGG orthologs, so not all of it need apply to this organism.
Class: Metabolism > Lipid metabolism

Mycolic acids are alpha-alkyl, beta-hydroxy long-chain fatty acids, which are essential components of the cell walls of mycobacteria and related bacteria such as Nocardia and Rhodococcus. The structures of mycolic acids are composed of a meromycolic chain and an alpha-branch. Functional groups and carbon chain lengths vary depending on the genus, species and strain levels of bacteria. Corynebacteria also synthesize mycolic acids, called corynomycolic acids, which are shorter and less modified than mycobacterial mycolic acids. In mycobacteria, the biosynthetic pathway starts with de novo synthesis and elongation of fatty acids by FAS I and FAS II, respectively. FAS II products undergo further elongation, desaturation and modification to produce meromycolic acids, while carboxylation of very-long-chain acyl-CoA further elongated by FAS I yields carboxyacyl-CoA (alpha-branch). Mycolic beta-ketoester formed by condensation of the activated meromycolic chain and the carboxylated acyl chain, upon reduction, leads to the mature mycolate, TMM (trehalose monomycolate). Mycolyltransferase (Ag85) then catalyzes the transfer of a mycolate from TMM to the cell wall arabinogalactan and to other TMMs to form mAGP and TDM (trehalose dimycolate), respectively.

## Reactions
* Malonyl-CoA + Acyl-carrier protein => Malonyl-[acyl-carrier protein]. Malonyl-CoA + Acyl-carrier protein <=> CoA + Malonyl-[acyl-carrier protein] (R01626, EC 2.3.1.39). Catalysed by [acyl-carrier-protein] S-malonyltransferase: fabD (cbdbA1204).
* Apo-[acyl-carrier protein] => Acyl-carrier protein. CoA + Apo-[acyl-carrier protein] <=> Adenosine 3',5'-bisphosphate + Acyl-carrier protein (R01625, EC 2.7.8.7). Catalysed by holo-[acyl-carrier protein] synthase: acpS (cbdbA401).

## Other genes on the map
* acpP (cbdbA1208): acyl carrier protein [K02078]
